AGORA2 Acinetobacter baumannii AYE, a genome-scale metabolic model of Acinetobacter baumannii AYE: subsystems with one or two reactions

Polycyclic aromatic hydrocarbon degradation
- 1-Hydroxy-2-naphthoate + 2 H+ + NADH + O2 → 1,2-Naphthalenediol + CO2 + H2O + NAD+ in the cytosol. Salicylate hydroxylase (EC 1.14.13.1), encoded by ABAYE_RS01180.
- H+ + NADH + O2 + Salicylic acid, o-Hydroxybenzoic acid → Catechol + CO2 + H2O + NAD+ in the cytosol. salicylate,NADH:oxygen oxidoreductase (1-hydroxylating, decarboxylating) (EC 1.14.13.1), encoded by ABAYE_RS01180.

Carbon fixation pathways in prokaryotes
- 3-hydroxypropanoyl-CoA(4-) ⇌ H2O + acryloyl-CoA(4-) in the cytosol. 3-Hydroxypropionyl-CoA hydro-lyase, encoded by ABAYE_RS11685 or ABAYE_RS17245 or ABAYE_RS15890 or ABAYE_RS14225 or ABAYE_RS18690 or ABAYE_RS05085.

Aminobenzoate degradation
- 4-nitrophenyl phosphate(2-) + H2O → H+ + phosphate + 4-Hydroxynitrobenzene, p-Nitrophenol in the cytosol. 4-Nitrophenyl phosphate phosphohydrolase (EC 3.1.3.1, 3.1.3.2, 3.1.3.41), encoded by ABAYE_RS00540 or ABAYE_RS16455.

Phosphonate and phosphinate metabolism
- (2-Aminoethyl)phosphonate + Pyruvate → L-alanine + Phosphonoacetaldehyde in the cytosol. 2 aminoethylphosphonate pyruvate transaminase (EC 2.6.1.37), encoded by ABAYE_RS11715.

Ascorbate and aldarate metabolism
- L-Arabinonate ⇌ 2-Dehydro-3-deoxy-L-pentonate + H2O in the cytosol. L-Arabinonate hydro-lyase (EC 4.2.1.25), encoded by ABAYE_RS08940.

Nucleotide sugar metabolism
- dTTP + D-Glucose 1-phosphate + H+ → dTDP-glucose(2-) + Diphosphate in the cytosol. Glucose-1-Phosphate Thymidylyltransferase (EC 2.7.7.24), no gene assigned.
- dTDP-glucose(2-) → dTDP-4-dehydro-6-deoxy-alpha-D-glucose(2-) + H2O in the cytosol. DTDPglucose 4, 6-Dehydratase (EC 4.2.1.46), no gene assigned.

Galactose metabolism
- D-Glucose 1-phosphate + H+ + UTP ⇌ Diphosphate + UDPglucose in the cytosol. UTP-Glucose-1-Phosphate Uridylyltransferase (EC 2.7.7.9), encoded by ABAYE_RS18870.
- UDPglucose ⇌ UDP-D-galactose(2-) in the cytosol. UDPglucose 4-Epimerase (EC 5.1.3.2), encoded by ABAYE_RS18920 or ABAYE_RS08155.

tRNA Charging
- L-Glutamyl-tRNA(Glu) + H+ + NADPH → L-Glutamate 1-semialdehyde + NADP+ + tRNA (Glu) in the cytosol. glutamyl-tRNA reductase (EC 1.2.1.70), encoded by ABAYE_RS14820.
- ATP + L-glutamate + tRNA (Glu) → AMP + L-Glutamyl-tRNA(Glu) + Diphosphate in the cytosol. Glutamyl-tRNA synthetase (EC 6.1.1.17), encoded by ABAYE_RS01925.

Miscellaneous
- CO2 + H2O ⇌ H+ + Bicarbonate in the cytosol. Carboxylic Acid Dissociation (EC 4.2.1.1), encoded by ABAYE_RS01830 or ABAYE_RS14015.

Biosynthesis of siderophore group nonribosomal peptides
- H2O + Isochorismate → 2,3-Dihydro-2,3-dihydroxybenzoate + Pyruvate in the cytosol. isochorismatase (EC 3.3.2.1), encoded by ABAYE_RS01420.

Transport, extracellular
- H+ + Indolepyruvate ⇌ CO2 + indol-3-ylacetaldehyde in the cytosol. Indole-3-pyruvate decarboxylase (EC 4.1.1.43, 4.1.1.74), encoded by ABAYE_RS05605.

Aminophosphonate metabolism
- H2O + Phosphonoacetaldehyde → Acetaldehyde + phosphate in the cytosol. phosphonoacetaldehyde hydrolase (EC 3.11.1.1), encoded by ABAYE_RS11710.

Oxidative phosphorylation
- H2O + Diphosphate → H+ + 2 phosphate in the cytosol. Inorganic Diphosphatase (EC 3.6.1.1), encoded by ABAYE_RS18235.

Starch and sucrose metabolism
- D-Glucose 6-phosphate + UDPglucose → H+ + alpha,alpha-Trehalose 6-phosphate + UDP in the cytosol. alpha,alpha-trehalose-phosphate synthase (UDP-forming) (EC 2.4.1.15), encoded by ABAYE_RS14990.
- H2O + alpha,alpha-Trehalose 6-phosphate → phosphate + Trehalose in the cytosol. trehalose-phosphatase (EC 3.1.3.12), encoded by ABAYE_RS14985.